Caffeine metabolism in Mycobacterium canettii CIPT 140070010
Subsystem of Path2Models BMID000000142841, a genome-scale metabolic model of Mycobacterium canettii CIPT 140070010. It holds 1 reaction and 1 gene.
The model assigns no subsystems; reactions are grouped by the KEGG pathway of their KEGG reaction, so a group may be only a fragment of its pathway. Arrows are two-way because the pipeline did not curate directions.

- 1,7-dimethylxanthine <=> 5-acetamido-6-formamido-3-methyluracil in the intracellular. R07940 (EC 2.3.1.5), encoded by BN42_90063.